Brevibacterium_linens_Metacyc (JunGeng/Microbiota-D3): heterolactic fermentation
Organism: Brevibacterium linens
8 reactions and 11 genes.

1. 2,3-bisphosphoglycerate-dependent phosphoglycerate mutase (RXN-15513), EC 5.4.2.11
   2-phospho-D-glycerate ⇌ 3-phospho-D-glycerate  (system)
   Genes: CXR29_RS14605 [WP_062241266.1]

2. phosphoglycerate kinase;3-phosphoglycerate kinase (PHOSGLYPHOS-RXN), EC 2.7.2.3
   ATP + 3-phospho-D-glycerate ⇌ ADP + 3-phospho-D-glyceroyl-phosphate  (system)
   Genes: WP_062861699.1

3. glyceraldehyde-3-phosphate dehydrogenase;NAD-dependent glyceraldehyde-3-phosphate dehydrogenase;NAD+-dependent glyceraldehyde-3-phosphate dehydrogenase;glyceraldehyde 3-phosphate dehydrogenase (GAPOXNPHOSPHN-RXN), EC 1.2.1.12
   D-glyceraldehyde 3-phosphate + NAD+ + phosphate ⇌ 3-phospho-D-glyceroyl-phosphate + NADH + H+  (system)
   Genes: WP_039207495.1 or WP_039209555.1 or WP_062861772.1

4. glucokinase;alpha-D-glucopyranose 6-kinase;ATP:D-glucose 6-phosphotransferase;hexokinase (GLUCOKIN-RXN), EC 2.7.1.1, 2.7.1.2
   ATP + D-Glucose → ADP + D-glucose-6-phosphate + H+  (system)
   Genes: WP_062862749.1

5. alcohol dehydrogenase;ethanol dehydrogenase;NAD-dependent alcohol dehydrogenase;ethanol:NAD+ oxidoreductase (ALCOHOL-DEHYDROG-RXN), EC 1.1.1.1
   ethanol + NAD+ ⇌ acetaldehyde + NADH + H+  (system)
   Genes: CXR29_RS10815 [WP_062861863.1] or WP_062861993.1

6. enolase;phosphoglycerate enolase;phosphopyruvate hydratase (2PGADEHYDRAT-RXN), EC 4.2.1.11
   2-phospho-D-glycerate ⇌ phosphoenolpyruvate + H2O  (system)
   Genes: WP_062861336.1

7. pyruvate kinase (PEPDEPHOS-RXN), EC 2.7.1.40
   ADP + phosphoenolpyruvate + H+ → ATP + pyruvate  (system)
   Genes: WP_062861710.1

8. ribulose-phosphate 3-epimerase;ribulose phosphate 3-epimerase;pentose-5-phosphate 3-epimerase (RIBULP3EPIM-RXN), EC 5.1.3.1
   D-ribulose 5-phosphate ⇌ D-xylulose 5-phosphate  (system)
   Genes: WP_039207440.1